Zeatin biosynthesis in Cupriavidus necator (strain ATCC 17699 / H16 / DSM 428 / Stanier 337)
Subsystem of Path2Models BMID000000141247, a genome-scale metabolic model of Cupriavidus necator (strain ATCC 17699 / H16 / DSM 428 / Stanier 337). It holds 1 reaction and 1 gene.
The model assigns no subsystems; reactions are grouped by the KEGG pathway of their KEGG reaction, so a group may be only a fragment of its pathway. Arrows are two-way because the pipeline did not curate directions.

1. delta2-isopentenyl-diphosphate:tRNA isopentenyltransferase, EC 2.5.1.75, 2.5.1.8
   Dimethylallyl diphosphate + polynucleotide <=> diphosphate(3-) + tRNA containing 6-isopentenyladenosine  (intracellular)
   Genes: H16_A3070